One subsystem of Path2Models BMID000000142073, a genome-scale metabolic model of Lactococcus lactis subsp. cremoris (strain NZ9000): 2 reactions and 1 gene.
The model assigns no subsystems; reactions are grouped by the KEGG pathway of their KEGG reaction, so a group may be only a fragment of its pathway. Arrows are two-way because the pipeline did not curate directions.

1. R07771, EC 2.7.7.63
   AMP + a [lipoyl-carrier protein] N6-lipoyl-L-lysine <-> lipoyl-AMP(1-) + apoprotein  (intracellular)
   Genes: LLNZ_00370

2. ATP:lipoate adenylyltransferase, EC 2.7.7.63
   H(+) + lipoate + ATP <-> diphosphate(3-) + lipoyl-AMP(1-)  (intracellular)
   Genes: LLNZ_00370

Subsystem: Lipoic acid metabolism